Unassigned in Listeria monocytogenes
Subsystem of Listeria_monocytogenes_Finland_1988 (opencobra/cobratoolbox), a genome-scale metabolic model of Listeria monocytogenes. It holds 3 reactions and 3 genes.

1. ATP:(R)-glycerate 3-phosphotransferase Glycine, serine and threonine metabolism EC:2.7.1.31 (r0339)
   ATP + D-glycerate → H+ + ADP + 3-Phospho-D-glycerate  (cytosol)
   Genes: 393127.9.peg.2795 or 393127.9.peg.2707

2. Isocitrate:NADP+ oxidoreductase (decarboxylating) Citrate cycle (TCA cycle) EC:1.1.1.42 (r0422)
   NADP+ + Isocitrate ⇌ H+ + NADPH + oxalatosuccinate(3-)  (cytosol)
   Genes: 393127.9.peg.1575

3. Oxalosuccinate:NADP+ oxidoreductase (decarboxylating) Citrate cycle (TCA cycle) EC:1.1.1.42 (r0082)
   H+ + oxalatosuccinate(3-) → CO2 + 2-Oxoglutarate  (cytosol)
   Genes: 393127.9.peg.1575